1946503.0 (lanl/friendlyNets): Reactions with no subsystem (part 1 of 2)
Organism: Faecalibacterium sp. UBA1360
212 reactions and 193 genes.

reaction | equation | compartment | EC | gene rule | PMID
FACOAL160(ISO) | fa6 + ATP + CoA → AMP + fa6coa + PPi | cytosol | 6.2.1.3 | WP_243089091.1 or WP_118528715.1 or WP_118526482.1 | -
(S,S)-Butane-2,3-diol:NAD+ oxidoreductase | NAD + (S,S)-2,3-Butanediol ⇌ NADH + (S)-Acetoin + H+ | cytosol | - | WP_118526739.1 | -
DNA replication | → DNA replication | cytosol | - | (WP_097776545.1 and WP_005937115.1 and (WP_118528801.1 or WP_242702823.1) and (WP_118527330.1 or WP_158576275.1) and (WP_118527204.1 or WP_097777597.1 or WP_117528307.1 or WP_118526819.1 or WP_118526212.1) and WP_118527836.1 and WP_097774101.1 and WP_097778145.1 and (WP_118528520.1 or WP_117554807.1 or WP_243089106.1) and WP_118527903.1 and WP_118528215.1 and WP_118529190.1 and WP_118528069.1 and WP_097776786.1 and (WP_118526320.1 or WP_243089035.1) and WP_118529181.1 and WP_118527027.1) or WP_118527949.1 or WP_243089108.1 or WP_243089000.1 | -
biomass | 0.00719528 Siroheme + 0.00719528 Mn2+ + 0.0544956 L-Tryptophan + 0.00309563 Stearoyllipoteichoic acid (n=24), linked, unsubstituted + 0.00719528 Sulfate + 0.00309563 Stearoyllipoteichoic acid (n=24), linked, glucose substituted + 0.0251172 phosphatidylethanolamine dioctadecanoyl + 0.00719528 Heme + 0.0251172 Stearoylcardiolipin (B. subtilis) + 0.00309563 Stearoyllipoteichoic acid (n=24), linked, N-acetyl-D-glucosamine + 0.00309563 tcam + 0.00719528 Ca2+ + 0.00719528 GSH + 0.00719528 Zn2+ + 0.00309563 Stearoyllipoteichoic acid (n=24), linked, D-alanine substituted + 0.00719528 Cl- + 0.0116907 dGTP + 0.00719528 S-Adenosyl-L-methionine + 0.409331 Glycine + 0.176189 L-Phenylalanine + RNA transcription + Protein biosynthesis + 0.161028 L-Proline + 0.00719528 Calomide + 0.00719528 Tetrahydrofolate + 0.00719528 FAD + 0.0151845 TTP + 0.0424026 GTP + 0.00309563 glycerol teichoic acid (n=45), linked, unsubstituted + 0.11104 L-Tyrosine + 0.0251172 Phosphatidylglycerol dioctadecanoyl + 0.186842 L-Threonine + 0.267561 L-Alanine + 0.0261242 CTP + 0.261005 L-Glutamine + 41.2914 ATP + 0.00719528 NADP + 0.056954 L-Cysteine + 0.00719528 Fe2+ + 0.00719528 BIOT + 0.193398 L-Arginine + 0.00719528 Putrescine + 0.34746 L-Leucine + 0.00719528 UDP-N-acetylglucosamine + 0.00719528 CoA + 0.00719528 ACP + 0.00719528 Spermidine + 0.148326 L-Aspartate + 0.00719528 TPP + 0.00309563 glycerol teichoic acid (n=45), linked, D-ala substituted + 0.00719528 Mg + 0.00309563 Bactoprenyl diphosphate + 0.00719528 NAD + DNA replication + 0.261005 L-Glutamate + 0.00309563 Peptidoglycan polymer (n subunits) + 0.0151845 dATP + 0.00719528 FMN + 0.00719528 K+ + 0.216753 L-Serine + 0.00719528 Menaquinone 8 + 0.307716 L-Valine + 0.148326 L-Asparagine + 41.257 H+ + 0.0819482 L-Histidine + 0.113498 L-Methionine + 0.0116907 dCTP + 0.00719528 Riboflavin + 0.270429 L-Isoleucine + 0.0282247 UTP + 0.00719528 5-Methyltetrahydrofolate + 0.00719528 fe3 + 0.323695 L-Lysine + 0.00719528 10-Formyltetrahydrofolate + 0.00309563 glycerol teichoic acid (n=45), linked, glucose substituted + 0.00719528 Ubiquinone-8 + 0.00719528 Co2+ + 0.00719528 Cu2+ + 0.00719528 Pyridoxal phosphate + 0.00719528 2-Demethylmenaquinone 8 → Biomass + 0.00719528 Cobinamide + 41.2498 Phosphate + 0.00719528 apo-ACP + 0.00719528 Dimethylbenzimidazole + 41.257 ADP + 0.0123825 Peptidoglycan polymer (n-1 subunits) + 45.354 H2O + 0.184897 PPi | cytosol | - | - | -
Teichoic acid (glucose substituted) export | Prenol-45n teichoic acid-glucose substituted + Peptidoglycan polymer (n-1 subunits) ⇌ glycerol teichoic acid (n=45), linked, glucose substituted + H+ + Undecaprenylphosphate | cytosol | 3.6.3.40 | WP_005943870.1 | -
Teichoic acid (unsubstituted) export | Prenol-45n teichoic acid + Peptidoglycan polymer (n-1 subunits) ⇌ glycerol teichoic acid (n=45), linked, unsubstituted + H+ + Undecaprenylphosphate | cytosol | 3.6.3.40 | WP_005943870.1 | -
Teichoic acid (D-alanine substituted) export | Prenol-45n teichoic acid-alanine substituted + Peptidoglycan polymer (n-1 subunits) ⇌ glycerol teichoic acid (n=45), linked, D-ala substituted + H+ + Undecaprenylphosphate | cytosol | 3.6.3.40 | WP_005943870.1 | -
Peptidoglycan subunit synthesis | Undecaprenyl-diphospho-N-acetylmuramoyl--N-acetylglucosamine-L-ala-D-glu-meso-2-6-diaminopimeloyl-D-ala-D-ala + Peptidoglycan polymer (n-1 subunits) ⇌ Bactoprenyl diphosphate + Peptidoglycan polymer (n subunits) | cytosol | - | WP_118529135.1 or WP_118526019.1 | -
aminopeptidase | gly-asp-L + H2O ⇌ Glycine + L-Aspartate | cytosol | 3.4.13.18 | WP_097777145.1 | -
Gly-Phe aminopeptidase | Gly-Phe + H2O ⇌ L-Phenylalanine + Glycine | cytosol | 3.4.11.2 | WP_097777145.1 | -
aminopeptidase | L-alanylglycine + H2O ⇌ L-Alanine + Glycine | cytosol | 3.4.13.18 | WP_097777145.1 | -
Gly-Try aminopeptidase | Gly-Tyr + H2O ⇌ L-Tyrosine + Glycine | cytosol | 3.4.11.2 | WP_097777145.1 | -
aminopeptidase | Gly-Gln + H2O ⇌ Glycine + L-Glutamine | cytosol | 3.4.13.18 | WP_097777145.1 | -
Gly-Cys aminopeptidase | Gly-Cys + H2O ⇌ Glycine + L-Cysteine | cytosol | 3.4.11.2 | WP_097777145.1 | -
methionyl aminopeptidase | gly-glu-L + H2O ⇌ L-Glutamate + Glycine | cytosol | - | WP_097777145.1 | -
10-Formyltetrahydrofolate:L-glutamate ligase (ADP-forming) | 10-Formyltetrahydrofolate + ATP + L-Glutamate → 10-Formyl-THF-L-glutamate + ADP + Phosphate + H+ | cytosol | 6.3.2.12, 6.3.2.17 | (WP_118528627.1 or WP_097776627.1) and (WP_118528627.1 or WP_097776627.1) | -
methionyl aminopeptidase | ala-L-glu-L + H2O ⇌ L-Glutamate + L-Alanine | cytosol | - | WP_097777145.1 | -
methionyl aminopeptidase | ala-L-Thr-L + H2O ⇌ L-Threonine + L-Alanine | cytosol | - | WP_097777145.1 | -
aminopeptidase | Ala-Gln + H2O ⇌ L-Alanine + L-Glutamine | cytosol | 3.4.13.18 | WP_097777145.1 | -
aminopeptidase | ala-L-asp-L + H2O ⇌ L-Alanine + L-Aspartate | cytosol | 3.4.13.18 | WP_097777145.1 | -
aminopeptidase | Ala-His + H2O ⇌ L-Alanine + L-Histidine | cytosol | 3.4.13.18 | WP_097777145.1 | -
methionyl aminopeptidase | met-L-ala-L + H2O + H+ ⇌ L-Alanine + L-Methionine | cytosol | - | WP_097777145.1 | -
aminopeptidase | Gly-Met + H2O ⇌ Glycine + L-Methionine | cytosol | 3.4.13.18 | WP_097777145.1 | -
Gly-Leu aminopeptidase | Gly-Leu + H2O ⇌ Glycine + L-Leucine | cytosol | 3.4.11.2 | WP_097777145.1 | -
methionyl aminopeptidase | gly-asn-L + H2O ⇌ Glycine + L-Asparagine | cytosol | - | WP_097777145.1 | -
Lysophospholipase L1 (2-acylglycerophosphoethanolamine, n-C16:1) (periplasm) | 1-Acyl-sn-glycero-3-phosphoethanolamine hexadec-9-enoyl + H2O ⇌ Glycerophosphoethanolamine + hexadecenoate + H+ | cytosol | 3.1.1.5 | WP_118528380.1 | -
Lysophospholipase L2 (2-acylglycerophosphoethanolamine, n-C12:0) | 2-Acyl-sn-glycero-3-phosphoethanolamine dodecanoyl + H2O ⇌ H+ + Glycerophosphoethanolamine + ddca | cytosol | 3.1.1.5 | WP_118528380.1 | -
Lysophospholipase L1 (2-acylglycerophosphoethanolamine, n-C18:1) (periplasm) | L-2-Lysophosphatidylethanolamine + H2O ⇌ H+ + Glycerophosphoethanolamine + octadecenoate | cytosol | 3.1.1.5 | WP_118528380.1 | -
Lysophospholipase L2 (2-acylglycerophosphoethanolamine, n-C16:0) | 2-Acyl-sn-glycero-3-phosphoethanolamine (n-C16:0) + H2O ⇌ Palmitate + H+ + Glycerophosphoethanolamine | cytosol | 3.1.1.5 | WP_118528380.1 | -
Lysophospholipase L1 (2-acylglycerophosphotidate, n-C16:0) (periplasm) | 1-hexadecanoyl-sn-glycerol 3-phosphate + H2O ⇌ 2 H+ + Glycerol-3-phosphate + Palmitate | cytosol | 3.1.1.5 | WP_118528380.1 | -
isopentadecanoyl-CDPdiacylglycerol:sn-glycerol-3-phosphate 3-phosphatidyltransferase | Glycerol-3-phosphate + CDP-1,2-diisopentadecanoylglycerol ⇌ Diisopentadecanoylphosphatidylglycerophosphate + CMP | cytosol | 2.7.8.5 | WP_118526591.1 | -
isopentadecanoyl-Phosphatidylglycerophosphate phosphohydrolase | H2O + Diisopentadecanoylphosphatidylglycerophosphate → Diisopentadecanoylphosphatidylglycerol + Phosphate + H+ | cytosol | 3.1.3.27 | WP_118529060.1 | -
Lysophospholipase L2 (2-acylglycerophosphotidate, n-C12:0) | 2-dodecanoyl-sn-glycerol 3-phosphate + H2O ⇌ ddca + 2 H+ + Glycerol-3-phosphate | cytosol | 3.1.1.5 | WP_118528380.1 | -
Lysophospholipase L1 (2-acylglycerophosphotidate, n-C12:0) (periplasm) | 1-dodecanoyl-sn-glycerol 3-phosphate + H2O ⇌ H+ + Glycerol-3-phosphate + ddca | cytosol | 3.1.1.5 | WP_118528380.1 | -
Lysophospholipase L2 (2-acylglycerophosphotidate, n-C18:1) | 2-octadec-11-enoyl-sn-glycerol 3-phosphate + H2O ⇌ octadecenoate + 2 H+ + Glycerol-3-phosphate | cytosol | 3.1.1.5 | WP_118528380.1 | -
Lysophospholipase L1 (2-acylglycerophosphotidate, n-C18:1) (periplasm) | 1-octadec-11-enoyl-sn-glycerol 3-phosphate + H2O ⇌ 2 H+ + Glycerol-3-phosphate + octadecenoate | cytosol | 3.1.1.5 | WP_118528380.1 | -
anteisopentadecanoyl-CDPdiacylglycerol:sn-glycerol-3-phosphate 3-phosphatidyltransferase | CDP-1,2-dianteisopentadecanoylglycerol + Glycerol-3-phosphate ⇌ Dianteisopentadecanoylphosphatidylglycerophosphate + CMP | cytosol | 2.7.8.5 | WP_118526591.1 | -
anteisopentadecanoyl-Phosphatidylglycerophosphate phosphohydrolase | H2O + Dianteisopentadecanoylphosphatidylglycerophosphate → Dianteisopentadecanoylphosphatidylglycerol + Phosphate + H+ | cytosol | 3.1.3.27 | WP_118529060.1 | -
Phosphatidylglycerol synthase (n-C16:0) | CDP-1,2-dihexadecanoylglycerol + Glycerol-3-phosphate ⇌ Phosphatidylglycerophosphate dihexadecanoyl + CMP | cytosol | 2.7.8.5 | WP_118526591.1 | -
phosphatidylglycerol phosphate phosphatase (n-C16:0) | H2O + Phosphatidylglycerophosphate dihexadecanoyl → Phosphatidylglycerol dihexadecanoyl + Phosphate + H+ | cytosol | 3.1.3.27 | WP_118529060.1 | -
Phosphatidylglycerol synthase (n-C18:1) | CDP-1,2-dioctadec-11-enoylglycerol + Glycerol-3-phosphate ⇌ Phosphatidylglycerophosphate dioctadec-11-enoyl + CMP | cytosol | 2.7.8.5 | WP_118526591.1 | -
phosphatidylglycerol phosphate phosphatase (n-C18:1) | H2O + Phosphatidylglycerophosphate dioctadec-11-enoyl → Phosphatidylglycerol dioctadec-11-enoyl + Phosphate + H+ | cytosol | 3.1.3.27 | WP_118529060.1 | -
Lysophospholipase L2 (2-acylglycerophosphotidate, n-C18:0) | 2-octadecanoyl-sn-glycerol 3-phosphate + H2O ⇌ ocdca + 2 H+ + Glycerol-3-phosphate | cytosol | 3.1.1.5 | WP_118528380.1 | -
Lysophospholipase L1 (2-acylglycerophosphotidate, n-C18:0) (periplasm) | 1-octadecanoyl-sn-glycerol 3-phosphate + H2O ⇌ H+ + Glycerol-3-phosphate + ocdca | cytosol | 3.1.1.5 | WP_118528380.1 | -
isohexadecanoyl-CDPdiacylglycerol:sn-glycerol-3-phosphate 3-phosphatidyltransferase | Glycerol-3-phosphate + CDP-1,2-diisohexadecanoylglycerol ⇌ CMP + Diisohexadecanoylphosphatidylglycerophosphate | cytosol | 2.7.8.5 | WP_118526591.1 | -
isohexadecanoyl-Phosphatidylglycerophosphate phosphohydrolase | Diisohexadecanoylphosphatidylglycerophosphate + H2O → Diisohexadecanoylphosphatidylglycerol + Phosphate + H+ | cytosol | 3.1.3.27 | WP_118529060.1 | -
Lysophospholipase L2 (2-acylglycerophosphotidate, n-C16:1) | 2-hexadec-9-enoyl-sn-glycerol 3-phosphate + H2O ⇌ 2 H+ + Glycerol-3-phosphate + hexadecenoate | cytosol | 3.1.1.5 | WP_118528380.1 | -
glycerol-3-phosphate acyltransferase (C12:0) | Glycerol-3-phosphate + Dodecanoyl-ACP → ACP + 1-dodecanoyl-sn-glycerol 3-phosphate | cytosol | 2.3.1.15 | WP_044953961.1 or WP_044953468.1 or WP_005939770.1 | -
acyl-[acyl-carrier-protein] synthetase  (n-C16:1) | ATP + ACP + hexadecenoate → Hexadecenoyl-ACP + PPi + AMP + 2 H+ | cytosol | 6.2.1.20 | WP_044953961.1 or WP_044953468.1 or WP_005939770.1 | -
laurate-[acyl-carrier-protein] ligase | ATP + ddca + ACP → PPi + AMP + H+ + Dodecanoyl-ACP | cytosol | 6.2.1.20 | WP_044953961.1 or WP_044953468.1 or WP_005939770.1 | -
acyl-[acyl-carrier-protein] synthetase  (n-C14:1) | ATP + ACP + tetradecenoate → PPi + AMP + 2 H+ + Tetradecenoyl-ACP | cytosol | 6.2.1.20 | WP_044953961.1 or WP_044953468.1 or WP_005939770.1 | -
glycerol-3-phosphate acyltransferase (C14:1) | Tetradecenoyl-ACP + 2 H+ + Glycerol-3-phosphate → ACP + 1-tetradec-7-enoyl-sn-glycerol 3-phosphate | cytosol | 2.3.1.15 | WP_044953961.1 or WP_044953468.1 or WP_005939770.1 | -
Lysophospholipase L1 (2-acylglycerophosphotidate, n-C14:1) (periplasm) | 1-tetradec-7-enoyl-sn-glycerol 3-phosphate + H2O → tetradecenoate + 2 H+ + Glycerol-3-phosphate | cytosol | 3.1.1.5 | WP_118528380.1 | -
Phosphatidylglycerol synthase (n-C18:0) | Glycerol-3-phosphate + CDP-1,2-dioctadecanoylglycerol ⇌ CMP + Phosphatidylglycerophosphate dioctadecanoyl | cytosol | 2.7.8.5 | WP_118526591.1 | -
phosphatidylglycerol phosphate phosphatase (n-C18:0) | Phosphatidylglycerophosphate dioctadecanoyl + H2O → Phosphatidylglycerol dioctadecanoyl + Phosphate + H+ | cytosol | 3.1.3.27 | WP_118529060.1 | -
stearoyl-cardiolipin synthase | 2 Phosphatidylglycerol dioctadecanoyl → Glycerol + Stearoylcardiolipin (B. subtilis) | cytosol | - | - | -
Lysophospholipase L2 (2-acylglycerophosphotidate, n-C16:0) | 2-hexadecanoyl-sn-glycerol 3-phosphate + H2O ⇌ 2 H+ + Glycerol-3-phosphate + Palmitate | cytosol | 3.1.1.5 | WP_118528380.1 | -
Phosphatidylglycerol synthase (n-C14:1) | Glycerol-3-phosphate + CDP-1,2-ditetradec-7-enoylglycerol ⇌ CMP + Phosphatidylglycerophosphate ditetradec-7-enoyl | cytosol | 2.7.8.5 | WP_118526591.1 | -
phosphatidylglycerol phosphate phosphatase (n-C14:1) | Phosphatidylglycerophosphate ditetradec-7-enoyl + H2O → Phosphatidylglycerol ditetradec-7-enoyl + Phosphate + H+ | cytosol | 3.1.3.27 | WP_118529060.1 | -
Lysophospholipase L2 (2-acylglycerophosphotidate, n-C14:0) | 2-tetradecanoyl-sn-glycerol 3-phosphate + H2O ⇌ 2 H+ + Glycerol-3-phosphate + Myristic acid | cytosol | 3.1.1.5 | WP_118528380.1 | -
Glycerophosphodiester phosphodiesterase (Glycerophosphoserine) | Glycerophosphoserine + H2O ⇌ L-Serine + H+ + Glycerol-3-phosphate | cytosol | 3.1.4.46 | WP_243089052.1 or WP_005943990.1 | -
Phosphatidylserine syntase (n-C18:0) | L-Serine + CDP-1,2-dioctadecanoylglycerol → CMP + 2 H+ + phosphatidylserine dioctadecanoyl | cytosol | 2.7.8.8 | - | -
Phosphatidylserine decarboxylase (n-C18:0) | phosphatidylserine dioctadecanoyl + 2 H+ → CO2 + phosphatidylethanolamine dioctadecanoyl | cytosol | 4.1.1.65 | - | -
anteisoheptadecanoyl-CDPdiacylglycerol:sn-glycerol-3-phosphate 3-phosphatidyltransferase | Glycerol-3-phosphate + CDP-1,2-dianteisoheptadecanoylglycerol ⇌ CMP + Dianteisoheptadecanoylphosphatidylglycerophosphate | cytosol | 2.7.8.5 | WP_118526591.1 | -
anteisoheptadecanoyl-Phosphatidylglycerophosphate phosphohydrolase | Dianteisoheptadecanoylphosphatidylglycerophosphate + H2O → Dianteisoheptadecanoylphosphatidylglycerol + Phosphate + H+ | cytosol | 3.1.3.27 | WP_118529060.1 | -
Phosphatidylglycerol synthase (n-C14:0) | CDP-1,2-ditetradecanoylglycerol + Glycerol-3-phosphate ⇌ CMP + Phosphatidylglycerophosphate ditetradecanoyl | cytosol | 2.7.8.5 | WP_118526591.1 | -
phosphatidylglycerol phosphate phosphatase (n-C14:0) | Phosphatidylglycerophosphate ditetradecanoyl + H2O → Phosphatidylglycerol ditetradecanoyl + Phosphate + H+ | cytosol | 3.1.3.27 | WP_118529060.1 | -
isoheptadecanoyl-CDPdiacylglycerol:sn-glycerol-3-phosphate 3-phosphatidyltransferase | CDP-1,2-diisoheptadecanoylglycerol + Glycerol-3-phosphate ⇌ CMP + Diisoheptadecanoylphosphatidylglycerophosphate | cytosol | 2.7.8.5 | WP_118526591.1 | -
isoheptadecanoyl-Phosphatidylglycerophosphate phosphohydrolase | Diisoheptadecanoylphosphatidylglycerophosphate + H2O → Diisoheptadecanoylphosphatidylglycerol + Phosphate + H+ | cytosol | 3.1.3.27 | WP_118529060.1 | -
glycerol-3-phosphate acyltransferase (C16:0) | Palmitoyl-ACP + 2 H+ + Glycerol-3-phosphate → ACP + 1-hexadecanoyl-sn-glycerol 3-phosphate | cytosol | 2.3.1.15 | WP_044953961.1 or WP_044953468.1 or WP_005939770.1 | -
Lysophospholipase L1 (2-acylglycerophosphotidate, n-C16:1) (periplasm) | 1-hexadec-9-enoyl-sn-glycerol 3-phosphate + H2O ⇌ 2 H+ + Glycerol-3-phosphate + hexadecenoate | cytosol | 3.1.1.5 | WP_118528380.1 | -
isotetradecanoyl-CDPdiacylglycerol:sn-glycerol-3-phosphate 3-phosphatidyltransferase | Glycerol-3-phosphate + CDP-1,2-diisotetradecanoylglycerol ⇌ CMP + Diisotetradecanoylphosphatidylglycerophosphate | cytosol | 2.7.8.5 | WP_118526591.1 | -
isotetradecanoyl-Phosphatidylglycerophosphate phosphohydrolase | Diisotetradecanoylphosphatidylglycerophosphate + H2O → Diisotetradecanoylphosphatidylglycerol + Phosphate + H+ | cytosol | 3.1.3.27 | WP_118529060.1 | -
Lysophospholipase L1 (2-acylglycerophosphotidate, n-C14:0) (periplasm) | H2O + 1-tetradecanoyl-sn-glycerol 3-phosphate ⇌ H+ + Glycerol-3-phosphate + Myristic acid | cytosol | 3.1.1.5 | WP_118528380.1 | -
Phosphatidylglycerol synthase (n-C12:0) | Glycerol-3-phosphate + CDP-1,2-didodecanoylglycerol ⇌ CMP + Phosphatidylglycerophosphate didodecanoyl | cytosol | 2.7.8.5 | WP_118526591.1 | -
phosphatidylglycerol phosphate phosphatase (n-C14:0) | Phosphatidylglycerophosphate didodecanoyl + H2O → Phosphatidylglycerol didodecanoyl + Phosphate + H+ | cytosol | 3.1.3.27 | WP_118529060.1 | -
Phosphatidylglycerol synthase (n-C16:1) | Glycerol-3-phosphate + CDP-1,2-dihexadec-9-enoylglycerol ⇌ CMP + Phosphatidylglycerophosphate dihexadec-9-enoyl | cytosol | 2.7.8.5 | WP_118526591.1 | -
phosphatidylglycerol phosphate phosphatase (n-C16:1) | Phosphatidylglycerophosphate dihexadec-9-enoyl + H2O → Phosphatidylglycerol dihexadec-9-enoyl + Phosphate + H+ | cytosol | 3.1.3.27 | WP_118529060.1 | -
Lysophospholipase L2 (2-acylglycerophosphoethanolamine, n-C14:0) | 2-Acyl-sn-glycero-3-phosphoethanolamine tetradecanoyl + H2O ⇌ Myristic acid + H+ + Glycerophosphoethanolamine | cytosol | 3.1.1.5 | WP_118528380.1 | -
Lysophospholipase L2 (2-acylglycerophosphoethanolamine, n-C18:1) | 2-Acyl-sn-glycero-3-phosphoethanolamine octadec-11-enoyl + H2O ⇌ H+ + Glycerophosphoethanolamine + octadecenoate | cytosol | 3.1.1.5 | WP_118528380.1 | -
Lysophospholipase L2 (2-acylglycerophosphoethanolamine, n-C18:0) | 2-Acyl-sn-glycero-3-phosphoethanolamine (n-C18:0) + H2O ⇌ H+ + Glycerophosphoethanolamine + ocdca | cytosol | 3.1.1.5 | WP_118528380.1 | -
Lysophospholipase L1 (2-acylglycerophosphoethanolamine, n-C14:0) (periplasm) | 1-Acyl-sn-glycero-3-phosphoethanolamine tetradecanoyl + H2O ⇌ H+ + Glycerophosphoethanolamine + Myristic acid | cytosol | 3.1.1.5 | WP_118528380.1 | -
Lysophospholipase L1 (2-acylglycerophosphoethanolamine, n-C12:0) (periplasm) | 1-Acyl-sn-glycero-3-phosphoethanolamine dodecanoyl + H2O ⇌ H+ + Glycerophosphoethanolamine + ddca | cytosol | 3.1.1.5 | WP_118528380.1 | -
Lysophospholipase L1 (2-acylglycerophosphoethanolamine, n-C16:0) (periplasm) | 1-Acyl-sn-glycero-3-phosphoethanolamine hexadecanoyl + H2O ⇌ H+ + Palmitate + Glycerophosphoethanolamine | cytosol | 3.1.1.5 | WP_118528380.1 | -
Lysophospholipase L1 (2-acylglycerophosphoglycerol, n-C16:0) (periplasm) | 1-Acyl-sn-glycero-3-phosphoglycerol hexadecanoyl + H2O ⇌ H+ + Palmitate + Glycerophosphoglycerol | cytosol | 3.1.1.5 | WP_118528380.1 | -
Lysophospholipase L2 (2-acylglycerophosphoglycerol, n-C16:0) | 2-Acyl-sn-glycero-3-phosphoglycerol hexadecanoyl + H2O ⇌ H+ + Palmitate + Glycerophosphoglycerol | cytosol | 3.1.1.5 | WP_118528380.1 | -
Glycerophosphodiester phosphodiesterase (Glycerophosphoglycerol) | Glycerophosphoglycerol + H2O → Glycerol + H+ + Glycerol-3-phosphate | cytosol | 3.1.4.46 | WP_243089052.1 or WP_005943990.1 | -
Lysophospholipase L1 (2-acylglycerophosphoglycerol, n-C16:1) (periplasm) | 1-Acyl-sn-glycero-3-phosphoglycerol hexadec-9-enoyl + H2O ⇌ H+ + Glycerophosphoglycerol + hexadecenoate | cytosol | 3.1.1.5 | WP_118528380.1 | -
Lysophospholipase L2 (2-acylglycerophosphoglycerol, n-C12:0) | 2-Acyl-sn-glycero-3-phosphoglycerol dodecanoyl + H2O ⇌ H+ + ddca + Glycerophosphoglycerol | cytosol | 3.1.1.5 | WP_118528380.1 | -
Lysophospholipase L1 (2-acylglycerophosphoglycerol, n-C12:0) (periplasm) | 1-Acyl-sn-glycero-3-phosphoglycerol dodecanoyl + H2O ⇌ H+ + ddca + Glycerophosphoglycerol | cytosol | 3.1.1.5 | WP_118528380.1 | -
Lysophospholipase L1 (2-acylglycerophosphoglycerol, n-C18:0) (periplasm) | 1-Acyl-sn-glycero-3-phosphoglycerol octadecanoyl + H2O ⇌ H+ + ocdca + Glycerophosphoglycerol | cytosol | 3.1.1.5 | WP_118528380.1 | -
Lysophospholipase L2 (2-acylglycerophosphoglycerol, n-C18:0) | 2-Acyl-sn-glycero-3-phosphoglycerol octadecanoyl + H2O ⇌ H+ + ocdca + Glycerophosphoglycerol | cytosol | 3.1.1.5 | WP_118528380.1 | -
Lysophospholipase L1 (2-acylglycerophosphoglycerol, n-C14:1) (periplasm) | 1-Acyl-sn-glycero-3-phosphoglycerol tetradec-7-enoyl + H2O ⇌ H+ + Glycerophosphoglycerol + tetradecenoate | cytosol | 3.1.1.5 | WP_118528380.1 | -
Lysophospholipase L2 (2-acylglycerophosphoglycerol, n-C14:0) | 2-Acyl-sn-glycero-3-phosphoglycerol tetradecanoyl + H2O ⇌ H+ + Glycerophosphoglycerol + Myristic acid | cytosol | 3.1.1.5 | WP_118528380.1 | -
Lysophospholipase L2 (2-acylglycerophosphoglycerol, n-C18:1) | 2-Acyl-sn-glycero-3-phosphoglycerol octadec-11-enoyl + H2O ⇌ H+ + Glycerophosphoglycerol + octadecenoate | cytosol | 3.1.1.5 | WP_118528380.1 | -
Lysophospholipase L1 (2-acylglycerophosphoglycerol, n-C14:0) (periplasm) | 1-Acyl-sn-glycero-3-phosphoglycerol tetradecanoyl + H2O ⇌ H+ + Glycerophosphoglycerol + Myristic acid | cytosol | 3.1.1.5 | WP_118528380.1 | -
Lysophospholipase L1 (2-acylglycerophosphoglycerol, n-C18:1) (periplasm) | 1-Acyl-sn-glycero-3-phosphoglycerol octadec-11-enoyl + H2O ⇌ H+ + Glycerophosphoglycerol + octadecenoate | cytosol | 3.1.1.5 | WP_118528380.1 | -
Lysophospholipase L2 (2-acylglycerophosphoglycerol, n-C16:1) | 2-Acyl-sn-glycero-3-phosphoglycerol hexadec-9-enoyl + H2O ⇌ H+ + Glycerophosphoglycerol + hexadecenoate | cytosol | 3.1.1.5 | WP_118528380.1 | -
fatty-acid--CoA ligase (hexadecenoate), peroxisomal | ATP + CoA + hexadecenoate → Hexadecenoyl-CoA + PPi + AMP | cytosol | - | WP_243089091.1 or WP_118528715.1 or WP_118526482.1 | -
Lysophospholipase L2 (2-acylglycerophosphoethanolamine, n-C16:1) | 2-Acyl-sn-glycero-3-phosphoethanolamine hexadec-9-enoyl + H2O ⇌ H+ + Glycerophosphoethanolamine + hexadecenoate | cytosol | 3.1.1.5 | WP_118528380.1 | -
Lysophospholipase L1 (2-acylglycerophosphoethanolamine, n-C14:1) (periplasm) | 1-Acyl-sn-glycero-3-phosphoethanolamine tetradec-7-enoyl + H2O ⇌ H+ + Glycerophosphoethanolamine + tetradecenoate | cytosol | 3.1.1.5 | WP_118528380.1 | -